Glycerolipid and Glycerophospholipid Metabolism in Bacteria in Nocardia farcinica IFM 10152
Subsystem of Nocardia farcinica IFM 10152 SEED model (ModelSEED/ProjectNotebooks), a genome-scale metabolic model of Nocardia farcinica IFM 10152. It holds 3 reactions and 20 genes.

- NAD + Glycerol <=> NADH + H+ + D-Glyceraldehyde in the cytosol. Glycerol:NAD+ oxidoreductase (EC 1.1.1.1), encoded by (peg.1228) or (peg.1626) or (peg.2087) or (peg.2208) or (peg.2220) or (peg.2249) or (peg.2834) or (peg.3428) or (peg.4335) or (peg.5021) or (peg.5393).
- H2O + NAD + D-Glyceraldehyde <=> NADH + 2 H+ + Glycerate in the cytosol. D-Glyceraldehyde:NAD+ oxidoreductase (EC 1.2.1.3), encoded by (peg.1235) or (peg.1252) or (peg.2935) or (peg.3355) or (peg.4413) or (peg.4484) or (peg.5263).
- ATP + Glycerate <=> ADP + 3-Phosphoglycerate in the cytosol. ATP:(R)-glycerate 3-phosphotransferase (EC 2.7.1.31), encoded by (peg.2711) or (peg.5294).

Genes: peg.2711, peg.5294, peg.1235, peg.1252, peg.2935, peg.3355, peg.4413, peg.4484, peg.5263, peg.1228, peg.1626, peg.2087, peg.2208, peg.2220, peg.2249, peg.2834, peg.3428, peg.4335, peg.5021, peg.5393